A KEGG organism pathway
Organism: Cetorhinus maximus (basking shark)
Projected from a reference pathway through KEGG orthologs, so not all of it need apply to this organism.
Only part of this genome's gene assignments is listed here.

Reaction sequence 1 (genes listed for only part of it):
1. Oxaloacetate + Acetyl-CoA => Citrate. Reaction R00351.
2. Citrate => Isocitrate. Citrate <=> cis-Aconitate + H2O (R01325, EC 4.2.1.3). Catalysed by aconitate hydratase: aco1 (144667847), aco2 (144669544). Then: Isocitrate <=> cis-Aconitate + H2O (R01900, EC 4.2.1.3). Catalysed by aconitate hydratase: aco1, aco2. Alternatively: Citrate <=> Isocitrate (R01324, EC 4.2.1.3). Catalysed by aconitate hydratase: aco1, aco2.
3. Isocitrate => 2-Oxoglutarate. Isocitrate + NAD+ <=> 2-Oxoglutarate + CO2 + NADH + H+ (R00709, EC 1.1.1.41). Catalysed by isocitrate dehydrogenase (NAD+): idh3a (144670095).

Reaction sequence 2 (genes listed for only part of it):
1. L-Glutamate => L-Glutamyl 5-phosphate. ATP + L-Glutamate <=> ADP + L-Glutamyl 5-phosphate (R00239, EC 2.7.2.11). Catalysed by delta-1-pyrroline-5-carboxylate synthetase: aldh18a1 (144694487).
2. L-Glutamyl 5-phosphate => L-Glutamate 5-semialdehyde. L-Glutamate 5-semialdehyde + Orthophosphate + NADP+ <=> L-Glutamyl 5-phosphate + NADPH + H+ (R03313, EC 1.2.1.41). Catalysed by delta-1-pyrroline-5-carboxylate synthetase: aldh18a1.
3. L-Glutamate 5-semialdehyde => (S)-1-Pyrroline-5-carboxylate. L-Glutamate 5-semialdehyde <=> (S)-1-Pyrroline-5-carboxylate + H2O (R03314). Non-enzymatic.
4. (S)-1-Pyrroline-5-carboxylate => L-Proline. Reaction R01251.

Further reactions:
L-Citrulline + L-Aspartate => N-(L-Arginino)succinate. ATP + L-Citrulline + L-Aspartate <=> AMP + Diphosphate + N-(L-Arginino)succinate (R01954, EC 6.3.4.5). Catalysed by argininosuccinate synthase: ass1 (144685488).
3-Phospho-D-glycerate <=> 2-Phospho-D-glycerate. 2-Phospho-D-glycerate <=> 3-Phospho-D-glycerate (R01518, EC 5.4.2.11). Catalysed by 2,3-bisphosphoglycerate-dependent phosphoglycerate mutase: pgam1b (144694525), LOC144694950 (144694950).
Phosphoenolpyruvate => Pyruvate. ATP + Pyruvate <=> ADP + Phosphoenolpyruvate (R00200, EC 2.7.1.40). Catalysed by pyruvate kinase: pkma (144669955).
L-Methionine => S-Adenosyl-L-methionine. Orthophosphate + Diphosphate + S-Adenosyl-L-methionine <=> ATP + L-Methionine + H2O (R00177, EC 2.5.1.6). Catalysed by S-adenosylmethionine synthetase: LOC144668514 (144668514), LOC144694970 (144694970).
D-Fructose 1,6-bisphosphate <=> D-Glyceraldehyde 3-phosphate. D-Fructose 1,6-bisphosphate <=> Glycerone phosphate + D-Glyceraldehyde 3-phosphate (R01068, EC 4.1.2.13). Catalysed by fructose-bisphosphate aldolase, class I: aldocb (144684489).
Phenylpyruvate => L-Phenylalanine. L-Phenylalanine + 2-Oxoglutarate <=> Phenylpyruvate + L-Glutamate (R00694, EC 2.6.1.1). Catalysed by aspartate aminotransferase, mitochondrial: LOC144673294 (144673294).
3-(4-Hydroxyphenyl)pyruvate => L-Tyrosine. L-Tyrosine + 2-Oxoglutarate <=> 3-(4-Hydroxyphenyl)pyruvate + L-Glutamate (R00734, EC 2.6.1.1). Catalysed by aspartate aminotransferase, mitochondrial: LOC144673294.
L-Serine + L-Homocysteine => L-Cystathionine. L-Serine + L-Homocysteine <=> L-Cystathionine + H2O (R01290, EC 4.2.1.22). Catalysed by cystathionine beta-synthase: LOC144676417 (144676417).
Pyruvate => Oxaloacetate. ATP + Pyruvate + HCO3- <=> ADP + Orthophosphate + Oxaloacetate (R00344, EC 6.4.1.1). Catalysed by pyruvate carboxylase: LOC144670407 (144670407).
L-Aspartate <=> Oxaloacetate. L-Aspartate + 2-Oxoglutarate <=> Oxaloacetate + L-Glutamate (R00355, EC 2.6.1.1). Catalysed by aspartate aminotransferase, mitochondrial: LOC144673294.

This pathway is Biosynthesis of amino acids - Cetorhinus maximus (basking shark).
KEGG pathway cmam01230
Class: Pathway map
